Pathway: Benzoate degradation - Neisseria mucosa ATCC 19696
KEGG pathway nmj00362
Organism: Neisseria mucosa ATCC 19696 (Prokaryotes > Bacteria > Betaproteobacteria > Neisseria)
Genes are placed on KEGG's reference pathway by orthology. The organism may not use every step.
Class: Metabolism > Xenobiotics biodegradation and metabolism

Reactions
- Cyclohexane-1-carboxylate => trans-4-Hydroxycyclohexanecarboxylate. Cyclohexane-1-carboxylate + 2 Reduced ferredoxin + Oxygen + 2 H+ <=> trans-4-Hydroxycyclohexanecarboxylate + 2 Oxidized ferredoxin + H2O (R13327, EC 1.14.15.40). Catalysed by ferredoxin, 2Fe-2S: fdx (NM96_02995).
- 2-Hydroxymuconate <=> gamma-Oxalocrotonate (R03966, EC 5.3.2.6). Catalysed by 4-oxalocrotonate tautomerase: NM96_06000.
